Pentose phosphate pathway in Enorma massiliensis phI
Subsystem of AGORA2 Enorma massiliensis phI, a genome-scale metabolic model of Enorma massiliensis phI, version 2.01. It holds 11 reactions and 12 genes.

reaction | equation | compartment | EC | gene rule | PMID
Phosphopentomutase | alpha-D-Ribose 1-phosphate ⇌ alpha-D-Ribose 5-phosphate | cytosol | 5.4.2.-, 5.4.2.2, 5.4.2.7 | HGEM_RS07585 | -
Phosphoribosylpyrophosphate Synthetase | ATP + alpha-D-Ribose 5-phosphate ⇌ AMP + H+ + 5-Phospho-alpha-D-ribose 1-diphosphate | cytosol | 2.7.6.1 | HGEM_RS00700 | -
Ribose-5-Phosphate Isomerase | alpha-D-Ribose 5-phosphate ⇌ D-ribulose 5-phosphate(2-) | cytosol | 5.3.1.6 | rpiB [HGEM_RS00085] | -
Ribulose 5-Phosphate 3-Epimerase | D-ribulose 5-phosphate(2-) ⇌ D-xylulose 5-phosphate(2-) | cytosol | 5.1.3.1 | rpe [HGEM_RS04985] | -
Transketolase | alpha-D-Ribose 5-phosphate + D-xylulose 5-phosphate(2-) ⇌ Glyceraldehyde 3-phosphate + Sedoheptulose 7-phosphate | cytosol | 2.2.1.1 | HGEM_RS09290 or HGEM_RS09285 | -
2-Deoxy-D-ribose-5-phosphate acetaldehyde-lyase | 2-deoxy-D-ribose 5-phosphate(2-) ⇌ Acetaldehyde + Glyceraldehyde 3-phosphate | cytosol | 4.1.2.4 | deoC [HGEM_RS03725] or deoC [HGEM_RS07590] or deoC [HGEM_RS00230] | -
Transaldolase | Glyceraldehyde 3-phosphate + Sedoheptulose 7-phosphate ⇌ D-Erythrose 4-phosphate + D-Fructose 6-phosphate | cytosol | 2.2.1.2 | HGEM_RS03870 | -
Sedoheptulose 1,7-bisphosphate D-glyceraldehyde-3-phosphate-lyase | Sedoheptulose 1,7-bisphosphate ⇌ Dihydroxyacetone phosphate + D-Erythrose 4-phosphate | cytosol | 4.1.2.13 | fba [HGEM_RS09350] or HGEM_RS01095 or HGEM_RS09455 | -
Transketolase | D-Erythrose 4-phosphate + D-xylulose 5-phosphate(2-) ⇌ D-Fructose 6-phosphate + Glyceraldehyde 3-phosphate | cytosol | 2.2.1.1 | HGEM_RS09290 or HGEM_RS09285 | -
ATPSedoheptulose 7-phosphate 1-phosphotransferase | ATP + Sedoheptulose 7-phosphate → ADP + H+ + Sedoheptulose 1,7-bisphosphate | cytosol | 2.7.1.11 | HGEM_RS01440 | -
2-Deoxy-D-Ribose 1-Phosphate 1, 5-Phosphomutase Ec:5.4.2.7 | 2-Deoxy-D-ribose 1-phosphate ⇌ 2-deoxy-D-ribose 5-phosphate(2-) | cytosol | 5.4.2.7 | HGEM_RS07585 | -